Phenylalanine metabolism in Bilophila wadsworthia 3_1_6
Subsystem of 563192.3 (emmamglass/ProbioticsAndWomensHealth), a genome-scale metabolic model of Bilophila wadsworthia 3_1_6. It holds 11 reactions and 38 genes.
The model file names no subsystems; reactions are grouped by the subsystem or pathway that their identifiers have in BiGG, VMH, KEGG or MetaCyc, so a group may be only a fragment of its pathway.
Gene identifiers with a prefix, such as dps:DP3028, appear to be sequence matches in KEGG and can belong to other species.

reaction | equation | compartment | EC | gene rule | PMID
Acetaldehyde Dehydrogenase (Acetylating) | NAD + CoA + Acetaldehyde <-> NADH + Acetyl-CoA + H+ | cytosol | 1.2.1.10 | dps:DP3028 | -
Phenylalanine Transaminase | Phenylpyruvate + L-Glutamate <-> L-Phenylalanine + 2-Oxoglutarate | cytosol | 2.6.1.1, 2.6.1.5, 2.6.1.57 | syc:syc1565_c or ccur:IAR63_11165 or dvu:DVU3223 or cyn:Cyan7425_4061 or sti:Sthe_0843 or dvu:DVU0841 or dvm:DvMF_0908 | -
2-phenylacetamide amidohydrolase | 2-Phenylacetamide + H2O + H+ <-> NH3 + PACT | cytosol | 3.5.1.4 | dez:DKM44_14250 or mvq:MYVA_1393 or dpg:DESPIGER_0871 or lagg:B0E33_10030 | -
Phenylacetate-Coa Ligase | PACT + ATP + CoA -> Phenylacetyl-CoA + PPi + AMP + 2 H+ | cytosol | 6.2.1.30 | dalk:DSCA_28400 or lip:LI0635 or jsv:CNX70_15755 or dvm:DvMF_1153 or dvl:Dvul_1519 or rpc:RPC_4201 or dwd:DSCW_47150 or dfi:AXF13_03470 or dvl:Dvul_2452 or dms:E8L03_13055 or dov:DSCO28_35770 | -
R09840 | H2O + Phenylacetyl-CoA -> 2-phenylacetate + CoA + H+ | cytosol | 3.1.2.- | dfi:AXF13_08715 or dvm:DvMF_2152 | -
phenylacetyl-CoA:quinone oxidoreductase | 2 Chinone + H2O + Phenylacetyl-CoA <-> Phenylglyoxylyl-CoA + 2 Quinol | cytosol | 1.17.5.1 | doe:DENOEST_1290 or tmz:Tmz1t_2960 or tcl:Tchl_0105 or azd:CDA09_15505 | -
phenylglyoxylyl-CoA hydrolase | H2O + Phenylglyoxylyl-CoA -> CoA + H+ + Benzoylformate | cytosol | 3.1.2.25 | doe:DENOEST_1290 or tmz:Tmz1t_2960 or tcl:Tchl_0105 or azd:CDA09_15505 | -
Phenylpropanoate:NAD+ delta2-oxidoreductase | (E)-Cinnamate + NADH + H+ <-> Phenylpropanoate + NAD | cytosol | 1.3.1.31 | jde:Jden_1587 or nth:Nther_1022 or amo:Anamo_0184 or cga:Celgi_2720 or mta:Moth_2056 | -
N-Benzoylglycine amidohydrolase | Hippurate + H2O <-> Glycine + Benzoate | cytosol | 3.5.1.32 | ccup:BKK81_15095 | -
3-Hydroxyadipyl-Coa Dehydrogenase | (3S)-3-Hydroxyadipyl-CoA + NAD <-> 3-Oxoadipyl-CoA + NADH + H+ | cytosol | 1.1.1.157, 1.1.1.35 | csr:Cspa_c04370 or met:M446_3297 | -
2,3-Dehydroadipyl-Coa Hydratase | (3S)-3-Hydroxyadipyl-CoA <-> 5-Carboxy-2-pentenoyl-CoA + H2O | cytosol | 4.2.1.17 | dex:HWD60_13890 | -

Genes: dps:DP3028, dalk:DSCA_28400, lip:LI0635, jsv:CNX70_15755, dvm:DvMF_1153, dvl:Dvul_1519, rpc:RPC_4201, dwd:DSCW_47150, dfi:AXF13_03470, dvl:Dvul_2452, dms:E8L03_13055, dov:DSCO28_35770, syc:syc1565_c, ccur:IAR63_11165, dvu:DVU3223, cyn:Cyan7425_4061, sti:Sthe_0843, dvu:DVU0841, dvm:DvMF_0908, dez:DKM44_14250, mvq:MYVA_1393, dpg:DESPIGER_0871, lagg:B0E33_10030, jde:Jden_1587, nth:Nther_1022, amo:Anamo_0184, cga:Celgi_2720, mta:Moth_2056, ccup:BKK81_15095, dfi:AXF13_08715, dvm:DvMF_2152, csr:Cspa_c04370, met:M446_3297, dex:HWD60_13890, doe:DENOEST_1290, tmz:Tmz1t_2960, tcl:Tchl_0105, azd:CDA09_15505